iTZ479_v2 (SBGlab/SBG_GEMs): Mannan Metabolism
Organism: Thermotoga maritima MSB8
13 reactions and 6 genes.

1. hydrolysis of galactomannan (GALMAN4)
   galactomannan(n=4 repeat units mannose, alpha-1,4 man) + 3 H2O -> D-Galactose + 3 D-Mannose  (cytoplasm)
   Genes: TM_1751 and TM_1752 and TM_1192 and TM_1624

2. hydrolysis of galactomannan (GALMAN6)
   galactomannan(n=6 repeat units mannose, alpha-1,4 man) + 5 H2O -> 2 D-Galactose + 4 D-Mannose  (cytoplasm)
   Genes: TM_1751 and TM_1752 and TM_1192 and TM_1624

3. hydrolysis of galactomannan (extracellular) (GALMAN600a(e))
   galactomannan (n=600 repeat units mannose, alpha-1,4 man) + 149 H2O -> 150 galactomannan(n=4 repeat units mannose, alpha-1,4 man)  (extracellular)
   Genes: TM_1227

4. hydrolysis of galactomannan (extracellular) (GALMAN600b(e))
   galactomannan (n=600 repeat units mannose, alpha-1,4 man) + 99 H2O -> 100 galactomannan(n=6 repeat units mannose, alpha-1,4 man)  (extracellular)
   Genes: TM_1227

5. hydrolysis of galactomannan (extracellular) (GALMAN600c(e))
   galactomannan (n=600 repeat units mannose, alpha-1,4 man) + 124 H2O -> 75 galactomannan(n=4 repeat units mannose, alpha-1,4 man) + 50 galactomannan(n=6 repeat units mannose, alpha-1,4 man)  (extracellular)
   Genes: TM_1227

6. hydrolysis of glucomannan (GLCMAN4)
   glucomannan (n=4 repeat units, glc beta-1,4 man) + 3 H2O -> D-Glucose + 3 D-Mannose  (cytoplasm)
   Genes: TM_1751 and TM_1752 and TM_1624

7. hydrolysis of glucomannan (GLCMAN6)
   glucomannan (n=6 repeat units, glc beta-1,4 man) + 5 H2O -> 2 D-Glucose + 4 D-Mannose  (cytoplasm)
   Genes: TM_1751 and TM_1752 and TM_1624

8. hydrolysis of glucomannan (extracellular) (GLCMAN600a(e))
   glucomannan (n=600 repeat units, glc beta-1,4 man) + 149 H2O -> 150 glucomannan (n=4 repeat units, glc beta-1,4 man)  (extracellular)
   Genes: TM_0305 and TM_1227

9. hydrolysis of glucomannan (extracellular) (GLCMAN600b(e))
   glucomannan (n=600 repeat units, glc beta-1,4 man) + 99 H2O -> 100 glucomannan (n=6 repeat units, glc beta-1,4 man)  (extracellular)
   Genes: TM_0305 and TM_1227

10. hydrolysis of glucomannan (extracellular) (GLCMAN600c(e))
   glucomannan (n=600 repeat units, glc beta-1,4 man) + 124 H2O -> 75 glucomannan (n=4 repeat units, glc beta-1,4 man) + 50 glucomannan (n=6 repeat units, glc beta-1,4 man)  (extracellular)
   Genes: TM_0305 and TM_1227

11. mannase (MANA3)
   H2O + mannotetraose -> D-Mannose + mannotriose (beta-1,4)  (cytoplasm)
   Genes: TM_1624

12. mannase (MANA2)
   H2O + mannotriose (beta-1,4) -> D-Mannose + Mannobiose (beta-1,4)  (cytoplasm)
   Genes: TM_1624

13. mannase (MANA1)
   H2O + Mannobiose (beta-1,4) -> 2 D-Mannose  (cytoplasm)
   Genes: TM_1624